PlantCoreMetabolism v2.0.0 (sshameer/DielLeafModeling): TCAcyclevariationIV
Organism: an organism or community that the file does not name
23 reactions.

1. FUMHYDR-RXN:Fumarate hydratase, EC 4.2.1.2
   H2O + Fumarate ⇌ L-Malate  (cytoplasm)

2. MALATE-DEH-RXN:Malate dehydrogenase, EC 1.1.1.37
   L-Malate + NAD ⇌ OXALACETIC_ACID + H+ + NADH  (cytoplasm)

3. ASPAMINOTRANS-RXN:Aspartate aminotransferase, EC 2.6.1.1
   L-ASPARTATE + 2-KETOGLUTARATE ⇌ L-Glutamate + OXALACETIC_ACID  (cytoplasm)

4. ACONITATEDEHYDR-RXN:Aconitate hydratase, EC 4.2.1.3
   Citrate ⇌ CIS-ACONITATE + H2O  (cytoplasm)

5. ACONITATEHYDR-RXN:NIL, EC 4.2.1.3
   CIS-ACONITATE + H2O ⇌ THREO-DS-ISO-CITRATE  (cytoplasm)

6. ISOCITDEH-RXN:Isocitrate dehydrogenase (NADP+), EC 1.1.1.42
   THREO-DS-ISO-CITRATE + NADP ⇌ NADPH + 2-KETOGLUTARATE + CARBON-DIOXIDE  (cytoplasm)

7. SUCCCOASYN-RXN:Succinate--CoA ligase (ADP-forming), EC 6.2.1.5
   0.2 aADP + 0.8 ADP + Pi + SUC-COA → Succinate + CO-A + 0.1 aATP + 0.9 ATP + 0.1 H+  (mitochondrion)

8. SUCCINATE-DEHYDROGENASE-UBIQUINONE-RXN:Succinate dehydrogenase (ubiquinone), EC 1.3.5.1
   Succinate [mitochondrion] + UBIQUINONE [mitochondrion innermembrane interacting with cristal space] → UBIQUINOL [mitochondrion innermembrane interacting with cristal space] + Fumarate [mitochondrion]

9. FUMHYDR-RXN:Fumarate hydratase, EC 4.2.1.2
   H2O + Fumarate ⇌ L-Malate  (mitochondrion)

10. MALATE-DEH-RXN:Malate dehydrogenase, EC 1.1.1.37
   L-Malate + NAD ⇌ H+ + NADH + OXALACETIC_ACID  (mitochondrion)

11. ASPAMINOTRANS-RXN:Aspartate aminotransferase, EC 2.6.1.1
   2-KETOGLUTARATE + L-ASPARTATE ⇌ L-Glutamate + OXALACETIC_ACID  (mitochondrion)

12. CITSYN-RXN:Citrate (si)-synthase, EC 2.3.3.1
   H2O + ACETYL-COA + OXALACETIC_ACID → CO-A + Citrate + H+  (mitochondrion)

13. ACONITATEDEHYDR-RXN:Aconitate hydratase, EC 4.2.1.3
   Citrate ⇌ CIS-ACONITATE + H2O  (mitochondrion)

14. ACONITATEHYDR-RXN:NIL, EC 4.2.1.3
   CIS-ACONITATE + H2O ⇌ THREO-DS-ISO-CITRATE  (mitochondrion)

15. ISOCITDEH-RXN:Isocitrate dehydrogenase (NADP+), EC 1.1.1.42
   NADP + THREO-DS-ISO-CITRATE ⇌ CARBON-DIOXIDE + 2-KETOGLUTARATE + NADPH  (mitochondrion)

16. SUCCINATE-DEHYDROGENASE-UBIQUINONE-RXN:Succinate dehydrogenase (ubiquinone), EC 1.3.5.1
   UBIQUINONE [mitochondrion innermembrane interacting with inter membrane space] + Succinate [mitochondrion] → Fumarate [mitochondrion] + UBIQUINOL [mitochondrion innermembrane interacting with inter membrane space]

17. ISOCITDEH-RXN:Isocitrate dehydrogenase (NADP+), EC 1.1.1.42
   THREO-DS-ISO-CITRATE + NADP ⇌ 2-KETOGLUTARATE + NADPH + CARBON-DIOXIDE  (peroxisome)

18. ASPAMINOTRANS-RXN:Aspartate aminotransferase, EC 2.6.1.1
   2-KETOGLUTARATE + L-ASPARTATE ⇌ L-Glutamate + OXALACETIC_ACID  (peroxisome)

19. MALATE-DEH-RXN:Malate dehydrogenase, EC 1.1.1.37
   L-Malate + NAD ⇌ OXALACETIC_ACID + NADH + H+  (peroxisome)

20. CITSYN-RXN:Citrate (si)-synthase, EC 2.3.3.1
   H2O + OXALACETIC_ACID + ACETYL-COA → H+ + Citrate + CO-A  (peroxisome)

21. ASPAMINOTRANS-RXN:Aspartate aminotransferase, EC 2.6.1.1
   2-KETOGLUTARATE + L-ASPARTATE ⇌ OXALACETIC_ACID + L-Glutamate  (plastid)

22. MALATE-DEH-RXN:Malate dehydrogenase, EC 1.1.1.37
   NAD + L-Malate ⇌ NADH + H+ + OXALACETIC_ACID  (plastid)

23. PEPCARBOX-RXN:Phosphoenolpyruvate carboxylase, EC 4.1.1.31
   H2CO3 + 0.3 H+ + PHOSPHO-ENOL-PYRUVATE → 0.3 aPi + OXALACETIC_ACID + 0.7 Pi  (cytoplasm)